SRR9221974.asm1 (Gibbons-Lab/2021_microbiome_course_data): Oxidative Phosphorylation
Organism: an organism or community that the file does not name
20 reactions and 23 genes.
The model file names no subsystems; reactions are grouped by the subsystem or pathway that their identifiers have in BiGG, VMH, KEGG or MetaCyc, so a group may be only a fragment of its pathway.

- ADP [cytosol] + 4 H+ [periplasm] + Phosphate [cytosol] <-> ATP [cytosol] + H2O [cytosol] + 3 H+ [cytosol]. ATP synthase (four protons for one ATP) (periplasm) (EC 3.6.3.14), encoded by (k79_127_14 and k79_127_15) or (k79_127_13 and k79_127_14 and k79_127_15). MetaNetX MNXR96136.
- ATP [cytosol] + Calcium [extracellular space] + H2O [cytosol] -> ADP [cytosol] + Calcium [cytosol] + H+ [cytosol] + Phosphate [cytosol]. Calcium transport via ABC system (EC 3.6.3.8), encoded by k79_124_9 or k79_15_134. Rhea 18105, 18106; MetaNetX MNXR96434.
- 4 H+ [cytosol] + NADH [cytosol] + Ubiquinone-8 [cytosol] -> 3 H+ [periplasm] + NAD+ [cytosol] + Ubiquinol-8 [cytosol]. NADH dehydrogenase (ubiquinone-8 & 3 protons) (periplasm) (EC 1.6.5.3), encoded by k79_83_103. MetaNetX MNXR101864.
- H+ + NADH + Ubiquinone-8 -> NAD+ + Ubiquinol-8 in the cytosol. NADH dehydrogenase (ubiquinone-8 ), encoded by k79_123_78 or k79_35_173 or k79_83_103 or (k79_78_84 and k79_83_103). Rhea 29107, 29108; MetaNetX MNXR101872.
- NAD+ + NADPH -> NADH + NADP+ in the cytosol. NAD transhydrogenase (EC 1.6.1.1, 1.6.1.2, 1.6.1.3), encoded by k79_78_84 or k79_91_1. Rhea 11692, 11693; KEGG R00112; MetaNetX MNXR101898.
- ATP + Phosphate -> ADP + Diphosphate in the cytosol. Polyphosphate kinase, encoded by k79_129_34.
- ATP + Diphosphate -> ADP + Inorganic triphosphate in the cytosol. Polyphosphate kinase, encoded by k79_129_34.
- 2 O2 + Ubiquinol-8 -> 2 H+ + 2 Superoxide anion + Ubiquinone-8 in the cytosol. Quinol monooxygenase (Ubiquinol-8), no gene assigned. Rhea 29175, 29176; MetaNetX MNXR103392.
- 2 H+ [periplasm] + NADH [cytosol] + NADP+ [cytosol] -> 2 H+ [cytosol] + NAD+ [cytosol] + NADPH [cytosol]. NAD(P) transhydrogenase (periplasm) (EC 1.6.1.1), encoded by k79_91_1. MetaNetX MNXR104805.
- H+ + NADPH + Oxidized thioredoxin -> NADP+ + Reduced thioredoxin in the cytosol. Thioredoxin reductase (NADPH) (EC 1.6.4.5, 1.8.1.9), encoded by k79_115_9 or k79_116_20 or k79_20_19 or k79_22_41 or k79_35_166 or (k79_115_9 and k79_116_20) or (k79_116_20 and k79_35_166) or (k79_35_166 and k79_91_1) or (k79_116_20 and k79_35_166 and k79_68_23). KEGG R02016; MetaNetX MNXR104766.
- 2 H+ [cytosol] + Menaquinol 8 [cytosol] + 0.5 O2 [cytosol] -> H2O [cytosol] + 2 H+ [periplasm] + Menaquinone 8 [cytosol]. Cytochrome oxidase bd (menaquinol-8: 2 protons) (periplasm), encoded by k79_78_95 and k79_78_96. MetaNetX MNXR97032.
- H+ + Menaquinone 8 + NADH -> Menaquinol 8 + NAD+ in the cytosol. NADH dehydrogenase (menaquinone-8 & 0 protons), encoded by k79_35_173 or k79_83_103 or (k79_78_84 and k79_83_103) or (k79_83_102 and k79_83_103). Rhea 29243, 29244; MetaNetX MNXR101863.
- 2 H+ [cytosol] + Menaquinol 8 [cytosol] + Nitrate [cytosol] -> H2O [cytosol] + 2 H+ [extracellular space] + Menaquinone 8 [cytosol] + Nitrite [cytosol]. Nitrate reductase (Menaquinol-8), encoded by k79_78_86. Rhea 29139, 29140; MetaNetX MNXR101988.
- 4 H+ [cytosol] + Menaquinone 8 [cytosol] + NADH [cytosol] -> 3 H+ [periplasm] + Menaquinol 8 [cytosol] + NAD+ [cytosol]. NADH dehydrogenase (menaquinone-8 & 3 protons) (periplasm) (EC 1.6.5.3), encoded by k79_83_103. MetaNetX MNXR101865.
- H+ + Menaquinone 8 + NADPH -> Menaquinol 8 + NADP+ in the cytosol. NADPH Quinone Reductase (Menaquinone-8), encoded by k79_83_102. Rhea 29115, 29116; MetaNetX MNXR101892.
- 5 H+ + 3 NADH + Nitrite -> 2 H2O + 3 NAD+ + Ammonium in the cytosol. Nitrite Reductase (NADH) (EC 1.7.1.15, 1.7.1.4), encoded by k79_129_54 or k79_45_16. Rhea 24628, 24629; KEGG R00787; MetaNetX MNXR102062.
- 2-Demethylmenaquinone 8 [cytosol] + 4 H+ [cytosol] + NADH [cytosol] -> 2-Demethylmenaquinol 8 [cytosol] + 3 H+ [periplasm] + NAD+ [cytosol]. NADH dehydrogenase (demethylmenaquinone-8 & 3 protons) (periplasm) (EC 1.6.5.3), encoded by k79_83_103. MetaNetX MNXR101866.
- 2-Demethylmenaquinol 8 [cytosol] + Tetrathionate [periplasm] -> 2-Demethylmenaquinone 8 [cytosol] + 2 H+ [periplasm] + 2 Thiosulfate [periplasm]. Tetrathionate Dehydrogenase Demethylmenaquinol 8 periplasm, no gene assigned. MetaNetX MNXR104780.
- 2-Demethylmenaquinone 8 + H+ + NADH -> 2-Demethylmenaquinol 8 + NAD+ in the cytosol. NADH dehydrogenase (demethylmenaquinone-8 & 0 protons), encoded by k79_35_173 or k79_83_103 or (k79_78_84 and k79_83_103) or (k79_83_102 and k79_83_103). Rhea 30507, 30508; MetaNetX MNXR101876.
- 2-Demethylmenaquinol 8 [cytosol] + 2 H+ [periplasm] + Thiosulfate [periplasm] -> 2-Demethylmenaquinone 8 [cytosol] + Hydrogen sulfide [periplasm] + 2 H+ [cytosol] + Sulfite [periplasm]. Thiosulfate Dehydrogenase Demethylmenaquinol 8  periplasm, no gene assigned. MetaNetX MNXR104961.

Genes: k79_127_14, k79_127_15, k79_127_13, k79_124_9, k79_15_134, k79_78_95, k79_78_96, k79_35_173, k79_83_103, k79_78_84, k79_83_102, k79_123_78, k79_91_1, k79_78_86, k79_129_54, k79_45_16, k79_129_34, k79_115_9, k79_116_20, k79_20_19, k79_22_41, k79_35_166, k79_68_23